Cardiolipin Biosynthesis CL(22:5(7Z,10Z,13Z,16Z,19Z)/18:1(9Z)/22:6(4Z,7Z,10Z,13Z,16Z,19Z)/22:6(4Z,7Z,10Z,13Z,16Z,19Z)) (SMP0095570, PW096591)

Organism: Rattus norvegicus
Category: Metabolic

Reactions
1. NADH + Dihydroxyacetone phosphate + Hydrogen Ion => NAD + Glycerol 3-phosphate; catalysed by Glycerol-3-phosphate dehydrogenase [NAD(+)], cytoplasmic (Gpd1l)
2. Clupanodonoyl-CoA + Glycerol 3-phosphate => Coenzyme A + LPA(22:5(7Z,10Z,13Z,16Z,19Z)/0:0); catalysed by Glycerol-3-phosphate acyltransferase 2, mitochondrial (Gpat2)
3. Oleoyl-CoA + LPA(22:5(7Z,10Z,13Z,16Z,19Z)/0:0) => Coenzyme A + PA(22:5(7Z,10Z,13Z,16Z,19Z)/18:1(9Z)); catalysed by 1-acylglycerol-3-phosphate O-acyltransferase 1
4. Transport: PA(22:5(7Z,10Z,13Z,16Z,19Z)/18:1(9Z)) [Mitochondrial Outer Membrane] => PA(22:5(7Z,10Z,13Z,16Z,19Z)/18:1(9Z)) [Mitochondrial Inner Membrane]
5. PA(22:5(7Z,10Z,13Z,16Z,19Z)/18:1(9Z)) + Cytidine triphosphate => CDP-DG(22:5(7Z,10Z,13Z,16Z,19Z)/18:1(9Z)) + Pyrophosphate; catalysed by Phosphatidate cytidylyltransferase (Cds2); EC 2.7.7.41
6. CDP-DG(22:5(7Z,10Z,13Z,16Z,19Z)/18:1(9Z)) + Glycerol 3-phosphate => Cytidine monophosphate + PGP(22:5(7Z,10Z,13Z,16Z,19Z)/18:1(9Z)); catalysed by CDP-diacylglycerol--glycerol-3-phosphate 3-phosphatidyltransferase (Pgs1); EC 2.7.8.5
7. Water + PGP(22:5(7Z,10Z,13Z,16Z,19Z)/18:1(9Z)) => PG(22:5(7Z,10Z,13Z,16Z,19Z)/18:1(9Z)) + Phosphate; catalysed by Phosphatidylglycerophosphatase and protein-tyrosine phosphatase 1 (Ptpmt1)
8. PG(22:5(7Z,10Z,13Z,16Z,19Z)/18:1(9Z)) + CDP-DG(22:6(4Z,7Z,10Z,13Z,16Z,19Z)/22:6(4Z,7Z,10Z,13Z,16Z,19Z)) => Cytidine monophosphate + CL(22:5(7Z,10Z,13Z,16Z,19Z)/18:1(9Z)/22:6(4Z,7Z,10Z,13Z,16Z,19Z)/22:6(4Z,7Z,10Z,13Z,16Z,19Z)); catalysed by Cardiolipin synthase (CMP-forming) (Crls1)

Linked pathways
Glycolysis via Dihydroxyacetone phosphate

Proteins
Phosphatidate cytidylyltransferase (Cds2, G3V8W2); Phosphatidylglycerophosphatase and protein-tyrosine phosphatase 1 (Ptpmt1, G3V7B6); CDP-diacylglycerol--glycerol-3-phosphate 3-phosphatidyltransferase (Pgs1, D4A5W8); Cardiolipin synthase (CMP-forming) (Crls1, Q5U2V5); Glycerol-3-phosphate dehydrogenase [NAD(+)] (Gpd1l, D3ZAP9); Glycerol-3-phosphate acyltransferase 2, mitochondrial (Gpat2, D3ZI76); 1-acylglycerol-3-phosphate O-acyltransferase 1

Metabolites
CDP-DG(22:5(7Z,10Z,13Z,16Z,19Z)/18:1(9Z)); CDP-DG(22:6(4Z,7Z,10Z,13Z,16Z,19Z)/22:6(4Z,7Z,10Z,13Z,16Z,19Z)); CL(22:5(7Z,10Z,13Z,16Z,19Z)/18:1(9Z)/22:6(4Z,7Z,10Z,13Z,16Z,19Z)/22:6(4Z,7Z,10Z,13Z,16Z,19Z)); Clupanodonoyl-CoA; Coenzyme A; Cytidine monophosphate; Cytidine triphosphate; Dihydroxyacetone phosphate; Glycerol 3-phosphate; Hydrogen Ion; LPA(22:5(7Z,10Z,13Z,16Z,19Z)/0:0); NAD; NADH; Oleoyl-CoA; PA(22:5(7Z,10Z,13Z,16Z,19Z)/18:1(9Z)); PG(22:5(7Z,10Z,13Z,16Z,19Z)/18:1(9Z)); PGP(22:5(7Z,10Z,13Z,16Z,19Z)/18:1(9Z)); Phosphate; Pyrophosphate; Water

Description
Cardiolipin (CL) is an important component of the inner mitochondrial membrane where it constitutes about 20% of the total lipid composition. It is essential for the optimal function of numerous enzymes that are involved in mitochondrial energy metabolism (Wikipedia). Cardiolipin biosynthesis occurs mainly in the mitochondria, but there also exists an alternative synthesis route for CDP-diacylglycerol that takes place in the endoplasmic reticulum. This second route may supplement this pathway. All membrane-localized enzymes are coloured dark green in the image. First, dihydroxyacetone phosphate (or glycerone phosphate) from glycolysis is used by the cytosolic enzyme glycerol-3-phosphate dehydrogenase [NAD(+)] to synthesize sn-glycerol 3-phosphate. Second, the mitochondrial outer membrane enzyme glycerol-3-phosphate acyltransferase esterifies an acyl-group to the sn-1 position of sn-glycerol 3-phosphate to form 1-acyl-sn-glycerol 3-phosphate (lysophosphatidic acid or LPA). Third, the enzyme 1-acyl-sn-glycerol-3-phosphate acyltransferase converts LPA into phosphatidic acid (PA or 1,2-diacyl-sn-glycerol 3-phosphate) by esterifying an acyl-group to the sn-2 position of the glycerol backbone. PA is then transferred to the inner mitochondrial membrane to continue cardiolipin synthesis. Fourth, magnesium-dependent phosphatidate cytidylyltransferase catalyzes the conversion of PA into CDP-diacylglycerol. Fifth, CDP-diacylglycerol--glycerol-3-phosphate 3-phosphatidyltransferase synthesizes phosphatidylglycerophosphate (PGP). Sixth, phosphatidylglycerophosphatase and protein-tyrosine phosphatase dephosphorylates PGP to form phosphatidylglycerol (PG). Last, cardiolipin synthase catalyzes the synthesis of cardiolipin by transferring a phosphatidyl group from a second CDP-diacylglycerol to PG. It requires a divalent metal cation cofactor.